Cardiolipin Biosynthesis CL(10:0/a-15:0/17:0/i-19:0) (SMP0179631)

Organism: Homo sapiens
Category: Metabolic

Summary:
Cardiolipin (CL) is an important component of the inner mitochondrial membrane where it constitutes about 20% of the total lipid composition. It is essential for the optimal function of numerous enzymes that are involved in mitochondrial energy metabolism (Wikipedia). Cardiolipin biosynthesis occurs mainly in the mitochondria, but there also exists an alternative synthesis route for CDP-diacylglycerol that takes place in the endoplasmic reticulum. This second route may supplement this pathway. All membrane-localized enzymes are coloured dark green in the image. First, dihydroxyacetone phosphate (or glycerone phosphate) from glycolysis is used by the cytosolic enzyme glycerol-3-phosphate dehydrogenase [NAD(+)] to synthesize sn-glycerol 3-phosphate. Second, the mitochondrial outer membrane enzyme glycerol-3-phosphate acyltransferase esterifies an acyl-group to the sn-1 position of sn-glycerol 3-phosphate to form 1-acyl-sn-glycerol 3-phosphate (lysophosphatidic acid or LPA). Third, the enzyme 1-acyl-sn-glycerol-3-phosphate acyltransferase converts LPA into phosphatidic acid (PA or 1,2-diacyl-sn-glycerol 3-phosphate) by esterifying an acyl-group to the sn-2 position of the glycerol backbone. PA is then transferred to the inner mitochondrial membrane to continue cardiolipin synthesis. Fourth, magnesium-dependent phosphatidate cytidylyltransferase catalyzes the conversion of PA into CDP-diacylglycerol. Fifth, CDP-diacylglycerol--glycerol-3-phosphate 3-phosphatidyltransferase synthesizes phosphatidylglycerophosphate (PGP). Sixth, phosphatidylglycerophosphatase and protein-tyrosine phosphatase dephosphorylates PGP to form phosphatidylglycerol (PG). Last, cardiolipin synthase catalyzes the synthesis of cardiolipin by transferring a phosphatidyl group from a second CDP-diacylglycerol to PG. It requires a divalent metal cation cofactor.

References:
PMID 16678169, PMID 21173190, PMID 22409430, PMID 18238778, PMID 24549054, PMID 7772607, PMID 14702039, PMID 17974005